One subsystem of gapseq_com (YunliEricHsieh/IMIC), a genome-scale metabolic model of an organism or community that the file does not name: 4 reactions and 6 genes.
The model file names no subsystems; reactions are grouped by the subsystem or pathway that their identifiers have in BiGG, VMH, KEGG or MetaCyc, so a group may be only a fragment of its pathway.

reaction | equation | compartment | EC | gene rule | PMID
Uridine ribohydrolase | Uridine-c0 + H2O-c0 -> D-Ribose-c0 + Uracil-c0 | c 8 | - | HLX50_21060 or HLX50_22345 | -
Uridine ribohydrolase | D-Ribose-c0 + Uracil-c0 -> Uridine-c0 + H2O-c0 | c 8 | - | HLX50_08615 | -
Uridine ribohydrolase | Uridine-c0 + H2O-c0 -> Uracil-c0 + beta-D-Ribofuranose-c0 | c 8 | - | HLX50_12235 | -
Uridine ribohydrolase | Uracil-c0 + beta-D-Ribofuranose-c0 -> Uridine-c0 + H2O-c0 | c 8 | - | HLX50_04370 or HLX50_22485 | -

Genes: HLX50_21060, HLX50_22345, HLX50_12235, HLX50_08615, HLX50_04370, HLX50_22485

Subsystem: pyrimidine ribonucleosides salvage II